One subsystem of DSM27147_S345.asm1 (Gibbons-Lab/2023_cdiff_venturelli), a genome-scale metabolic model of an organism or community that the file does not name: 3 reactions and 3 genes.
The model file names no subsystems; reactions are grouped by the subsystem or pathway that their identifiers have in BiGG, VMH, KEGG or MetaCyc, so a group may be only a fragment of its pathway.

1. Dihydropyrimidinase (dihydrothymine), EC 3.5.2.2
   5,6-Dihydrothymine + H2O → 3-Ureidoisobutyrate + H+  (cytosol)
   Genes: DSM27147_S345_k141_219_98 or DSM27147_S345_k141_269_217
   Rhea 37335, 37336; MetaNetX MNXR97433

2. Beta-ureidopropionase (D-3-amino-isobutanoate forming)
   3-Ureidoisobutyrate + H2O + 2 H+ → D-3-Amino-isobutanoate + CO2 + Ammonium  (cytosol)
   Genes: DSM27147_S345_k141_175_26
   MetaNetX MNXR96346

3. Dihydrothymin dehydrogenase (NADP), EC 1.3.1.2
   5,6-Dihydrothymine + NADP+ ⇌ H+ + NADPH + Thymine  (cytosol)
   MetaNetX MNXR97815

Subsystem: Pyrimidine catabolism